KBase model GCF_000184745.1: Alternate Carbon Metabolism
Organism: Variovorax paradoxus EPS
4 reactions and 4 genes.
The model file names no subsystems; reactions are grouped by the subsystem or pathway that their identifiers have in BiGG, VMH, KEGG or MetaCyc, so a group may be only a fragment of its pathway.

1. Lactose galactohydrolase, EC 3.2.1.108, 3.2.1.23
   H2O + LACT <-> D-Glucose + Galactose  (cytosol)
   Genes: VARPA_RS01940

2. Glycolate oxidase
   Glycolate + Ubiquinone-8 <-> Glyoxalate + Ubiquinol-8  (cytosol)
   Genes: VARPA_RS01140 and VARPA_RS01145 and VARPA_RS01135

3. Glycolate oxidase
   Glycolate + Menaquinone 8 -> Glyoxalate + Menaquinol 8  (cytosol)
   Genes: VARPA_RS01140 and VARPA_RS01145 and VARPA_RS01135

4. Glycolate oxidase
   Glycolate + 2-Demethylmenaquinone 8 -> Glyoxalate + 2-Demethylmenaquinol 8  (cytosol)
   Genes: VARPA_RS01140 and VARPA_RS01145 and VARPA_RS01135